One subsystem of 1262828.0 (lanl/friendlyNets), a genome-scale metabolic model of Clostridium sp. CAG:62: 12 reactions and 13 genes.
The model file names no subsystems; reactions are grouped by the subsystem or pathway that their identifiers have in BiGG, VMH, KEGG or MetaCyc, so a group may be only a fragment of its pathway.

reaction | equation | compartment | EC | gene rule | PMID
N2-Acetyl-L-ornithine:2-oxoglutarate aminotransferase | 2-Oxoglutarate + N-Acetylornithine ⇌ 2-Acetamido-5-oxopentanoate + L-Glutamate | cytosol | 2.6.1.11 | CDD73597.1 | -
ATP:L-glutamate 5-phosphotransferase | L-Glutamate + ATP → L-Glutamyl 5-phosphate + ADP | cytosol | 2.7.2.11 | CDD75037.1 | -
L-glutamate-5-semialdehyde:NADP+ 5-oxidoreductase (phosphorylating) | NADPH + H+ + L-Glutamyl 5-phosphate → L-Glutamate5-semialdehyde + NADP + Phosphate | cytosol | 1.2.1.41 | CDD75034.1 | -
L-glutamate 5-semialdehyde dehydratase (spontaneous) | L-Glutamate5-semialdehyde → H2O + H+ + 1-Pyrroline-5-carboxylate | cytosol | - | - | -
L-Proline:NADP+ 5-oxidoreductase | NADP + L-Proline ⇌ 1-Pyrroline-5-carboxylate + NADPH + 2 H+ | cytosol | 1.5.1.2 | CDD74092.1 | -
L-Proline:NAD+ 5-oxidoreductase | NAD + L-Proline ⇌ NADH + 2 H+ + 1-Pyrroline-5-carboxylate | cytosol | 1.5.1.2 | CDD74092.1 | -
Acetyl-CoA:L-glutamate N-acetyltransferase | Acetyl-CoA + L-Glutamate → N-Acetyl-L-glutamate + CoA + H+ | cytosol | 2.3.1.1 | CDD74375.1 or CDD73599.1 | -
N2-Acetyl-L-ornithine:L-glutamate N-acetyltransferase | N-Acetylornithine + L-Glutamate ⇌ Ornithine + N-Acetyl-L-glutamate | cytosol | 2.3.1.35 | CDD73599.1 | -
L-ornithine ammonia-lyase (cyclizing; L-proline-forming) | Ornithine → NH3 + L-Proline | cytosol | 4.3.1.12 | CDD73172.1 or CDD73171.1 or CDD74660.1 or CDD73163.1 | -
Carbamoyl-phosphate:L-ornithine carbamoyltransferase | Ornithine + Carbamoylphosphate → Phosphate + H+ + Citrulline | cytosol | 2.1.3.3 | CDD74586.1 | -
ATP:N-acetyl-L-glutamate 5-phosphotransferase | ATP + N-Acetyl-L-glutamate ⇌ n-acetylglutamyl-phosphate + ADP | cytosol | 2.7.2.8 | CDD73598.1 | -
N-acetyl-L-glutamate-5-semialdehyde:NADP+ 5-oxidoreductase (phosphrylating) | NADPH + H+ + n-acetylglutamyl-phosphate → NADP + Phosphate + 2-Acetamido-5-oxopentanoate | cytosol | 1.2.1.38 | CDD73600.1 | -

Genes: CDD75037.1, CDD74375.1, CDD73599.1, CDD73172.1, CDD73171.1, CDD74660.1, CDD73163.1, CDD73597.1, CDD73598.1, CDD74092.1, CDD75034.1, CDD73600.1, CDD74586.1

Subsystem: Arginine and proline metabolism